Path2Models BMID000000142529: Benzoxazinoid biosynthesis
Organism: Clostridium acetobutylicum (strain EA 2018)
1 reaction and 1 gene.
The model assigns no subsystems; reactions are grouped by the KEGG pathway of their KEGG reaction, so a group may be only a fragment of its pathway. Arrows are two-way because the pipeline did not curate directions.

1. (1S,2R)-1-C-(indol-3-yl)glycerol 3-phosphate D-glyceraldehyde-3-phosphate-lyase, EC 4.1.2.8, 4.2.1.20
   indole + D-glyceraldehyde 3-phosphate <=> (1S,2R)-1-C-(indol-3-yl)glycerol 3-phosphate(2-)  (intracellular)
   Genes: CEA_G3161